One subsystem of SRR9220267.asm1 (Gibbons-Lab/2021_microbiome_course_data), a genome-scale metabolic model of an organism or community that the file does not name: 14 reactions and 14 genes.
The model file names no subsystems; reactions are grouped by the subsystem or pathway that their identifiers have in BiGG, VMH, KEGG or MetaCyc, so a group may be only a fragment of its pathway.

- Cellobiose 6 phosphate C12H21O14P + H2O => D-Glucose 6-phosphate + D-Glucose + 2 H+ in the cytosol. 6PHBG_2, encoded by k141_106_42 or k141_69_55.
- H2O + Alpha,alpha'-Trehalose 6-phosphate <=> D-Fructose + D-Glucose 6-phosphate in the cytosol. Beta-fructofuranosidase, encoded by k141_158_39. MetaNetX MNXR99591.
- H2O + Maltose 6'-phosphate <=> D-Glucose 6-phosphate + D-Glucose in the cytosol. Maltose 6  phosphate glucosidase (EC 3.2.1.122), encoded by k141_158_39 or k141_69_55. Rhea 20421, 20422; KEGG R00838, R06115; MetaNetX MNXR101336.
- Cellobiose + H2O <=> 2 D-Glucose in the cytosol. Beta-glucosidase (EC 3.2.1.21, 3.2.1.74), encoded by k141_125_24 or k141_54_17. KEGG R00306, R06104; MetaNetX MNXR96241.
- 4 ADPglucose => 4 ADP + Glycogen 4 units linear glucan + 4 H+ in the cytosol. Glycogen synthase  ADPGlc   4 units, encoded by k141_180_88.
- Glycogen 4 units linear glucan => Branching glycogen 4 units in the cytosol. 1 4 alpha glucan branching enzyme  glyg4n   bglyg4n, encoded by k141_180_91.
- Branching glycogen 4 units + 4 Phosphate => 4 D-Glucose 1-phosphate in the cytosol. Glycogen phosphorylase  4 units, encoded by k141_180_87.
- Branching glycogen 4 units => Glycogen 4 units linear glucan in the cytosol. Glycogen debranching enzyme  bglyg4n   glyg4n, encoded by k141_180_90.
- Glycogen 4 units linear glucan + 4 Phosphate => 4 D-Glucose 1-phosphate in the cytosol. Glycogen phosphorylase  4 units, encoded by k141_180_87.
- Branching glycogen 4 units + H2O => Maltotetraose in the cytosol. Isoamylase, encoded by k141_180_90.
- H2O + Maltose => 2 D-Glucose in the cytosol. Alpha glucosidase (EC 3.2.1.20), encoded by k141_234_12 or k141_239_34. KEGG R00028; MetaNetX MNXR101350.
- Maltose + Phosphate => Beta D Glucose 1 phosphate + D-Glucose in the cytosol. Maltose phosphorylase (EC 2.4.1.8), encoded by k141_268_62. Rhea 21116, 21117; KEGG R01555, R06040; MetaNetX MNXR101717.
- Beta D Glucose 1 phosphate => D-Glucose 6-phosphate in the cytosol. PGMT_2, encoded by k141_268_63.
- Maltose + Phosphate => H2O + Maltose 6'-phosphate in the cytosol. MNXR86162, encoded by k141_185_39.

Subsystem: Starch and sucrose metabolism